A KEGG organism pathway
Organism: Halomonas sp. A3H3 (Prokaryotes > Bacteria > other Gammaproteobacteria > Halomonas)
Derived from the reference map by orthology, which does not show that the pathway is active here.
Only part of this genome's gene assignments is listed here.

Reaction sequence 1 (genes listed for only part of it)
Step 1: D-Glyceraldehyde 3-phosphate + Pyruvate <=> 1-Deoxy-D-xylulose 5-phosphate. Pyruvate + D-Glyceraldehyde 3-phosphate <=> 1-Deoxy-D-xylulose 5-phosphate + CO2 (R05636, EC 2.2.1.7). Catalysed by 1-deoxy-D-xylulose-5-phosphate synthase: dxs (HALA3H3_410044).
Step 2: 1-Deoxy-D-xylulose 5-phosphate => 2-C-Methyl-D-erythritol 4-phosphate. 2-C-Methyl-D-erythritol 4-phosphate + NADP+ <=> 1-Deoxy-D-xylulose 5-phosphate + NADPH + H+ (R05688, EC 1.1.1.267). Catalysed by 1-deoxy-D-xylulose-5-phosphate reductoisomerase: dxr (HALA3H3_210113).
Step 3: 2-C-Methyl-D-erythritol 4-phosphate => 4-(Cytidine 5'-diphospho)-2-C-methyl-D-erythritol. 2-C-Methyl-D-erythritol 4-phosphate + CTP <=> 4-(Cytidine 5'-diphospho)-2-C-methyl-D-erythritol + Diphosphate (R05633, EC 2.7.7.60). Catalysed by 2-C-methyl-D-erythritol 4-phosphate cytidylyltransferase: ispD (HALA3H3_670007).
Step 4: 4-(Cytidine 5'-diphospho)-2-C-methyl-D-erythritol => 2-Phospho-4-(cytidine 5'-diphospho)-2-C-methyl-D-erythritol. 4-(Cytidine 5'-diphospho)-2-C-methyl-D-erythritol + ATP <=> 2-Phospho-4-(cytidine 5'-diphospho)-2-C-methyl-D-erythritol + ADP (R05634, EC 2.7.1.148). Catalysed by 4-diphosphocytidyl-2-C-methyl-D-erythritol kinase: ispE (HALA3H3_710052).
Step 5: 2-Phospho-4-(cytidine 5'-diphospho)-2-C-methyl-D-erythritol => 2-C-Methyl-D-erythritol 2,4-cyclodiphosphate. 2-Phospho-4-(cytidine 5'-diphospho)-2-C-methyl-D-erythritol <=> 2-C-Methyl-D-erythritol 2,4-cyclodiphosphate + CMP (R05637, EC 4.6.1.12). Catalysed by 2-C-methyl-D-erythritol 2,4-cyclodiphosphate synthase: ispF (HALA3H3_670008).
Step 6: 2-C-Methyl-D-erythritol 2,4-cyclodiphosphate => 1-Hydroxy-2-methyl-2-butenyl 4-diphosphate. 2-C-Methyl-D-erythritol 2,4-cyclodiphosphate + 2 Reduced ferredoxin <=> 1-Hydroxy-2-methyl-2-butenyl 4-diphosphate + H2O + 2 Oxidized ferredoxin (R08689, EC 1.17.7.1). Catalysed by (E)-4-hydroxy-3-methylbut-2-enyl-diphosphate synthase: ispG (HALA3H3_200086). Alternatively: 1-Hydroxy-2-methyl-2-butenyl 4-diphosphate + H2O + Oxidized flavodoxin <=> 2-C-Methyl-D-erythritol 2,4-cyclodiphosphate + Reduced flavodoxin (R10859, EC 1.17.7.3). Catalysed by (E)-4-hydroxy-3-methylbut-2-enyl-diphosphate synthase: ispG.
Step 7: 1-Hydroxy-2-methyl-2-butenyl 4-diphosphate => Isopentenyl diphosphate. Reaction R05884.
Step 8: Isopentenyl diphosphate <=> Dimethylallyl diphosphate. Reaction R01123.

Reaction sequence 2
Step 1: Dimethylallyl diphosphate + Isopentenyl diphosphate => Geranyl diphosphate. Dimethylallyl diphosphate + Isopentenyl diphosphate <=> Diphosphate + Geranyl diphosphate (R01658, EC 2.5.1.1). Catalysed by geranylgeranyl diphosphate synthase, type II: ispA (HALA3H3_410045).
Step 2: Geranyl diphosphate + Isopentenyl diphosphate => trans,trans-Farnesyl diphosphate. Geranyl diphosphate + Isopentenyl diphosphate <=> Diphosphate + trans,trans-Farnesyl diphosphate (R02003, EC 2.5.1.10). Catalysed by geranylgeranyl diphosphate synthase, type II: ispA.
Step 3: trans,trans-Farnesyl diphosphate + Isopentenyl diphosphate => Geranylgeranyl diphosphate. trans,trans-Farnesyl diphosphate + Isopentenyl diphosphate <=> Diphosphate + Geranylgeranyl diphosphate (R02061, EC 2.5.1.29). Catalysed by geranylgeranyl diphosphate synthase, type II: ispA.

Further reactions
  Acetyl-CoA <=> Acetoacetyl-CoA. 2 Acetyl-CoA <=> CoA + Acetoacetyl-CoA (R00238, EC 2.3.1.9). Catalysed by acetyl-CoA C-acetyltransferase: yqeF (HALA3H3_310013), yqeF (HALA3H3_790142), paaE (HALA3H3_800013), HALA3H3_890098, yqeF (HALA3H3_p20045).
  (S)-3-Hydroxy-3-methylglutaryl-CoA <=> (R)-Mevalonate. (R)-Mevalonate + CoA + 2 NAD+ <=> (S)-3-Hydroxy-3-methylglutaryl-CoA + 2 NADH + 2 H+ (R02081, EC 1.1.1.88). Catalysed by hydroxymethylglutaryl-CoA reductase: hmgA (HALA3H3_510030).
  trans,trans-Farnesyl diphosphate => di-trans,poly-cis-Undecaprenyl diphosphate. trans,trans-Farnesyl diphosphate + 8 Isopentenyl diphosphate <=> di-trans,poly-cis-Undecaprenyl diphosphate + 8 Diphosphate (R06447, EC 2.5.1.31). Catalysed by undecaprenyl diphosphate synthase: uppS (HALA3H3_210115).
  trans,trans-Farnesyl diphosphate => all-trans-Octaprenyl diphosphate. trans,trans-Farnesyl diphosphate + 5 Isopentenyl diphosphate <=> all-trans-Octaprenyl diphosphate + 5 Diphosphate (R09248, EC 2.5.1.90). Catalysed by octaprenyl-diphosphate synthase: ispB (HALA3H3_320031).

Name of this pathway: Terpenoid backbone biosynthesis - Halomonas sp. A3H3
KEGG pathway haah00900
Class: Metabolism > Metabolism of terpenoids and polyketides
